Reactions with no subsystem in Tannerella forsythia 92A2 (part 2 of 2)
Subsystem of KBase model GCF_000238215.1, a genome-scale metabolic model of Tannerella forsythia 92A2. It holds 190 reactions and 145 genes.

- 4-methyl-3-hydroxy-hexanoyl-ACP → H2O + 4-methyl-trans-hex-2-enoyl-ACP in the cytosol. 4-methyl-3-hydroxy-hexanoyl-ACP hydro-lyase (EC 4.2.1.0), no gene assigned.
- NADH + H+ + 4-methyl-trans-hex-2-enoyl-ACP → NAD + 4-methyl-hexanoyl-ACP in the cytosol. 4-methyl-trans-hex-2-enoyl-ACP:NAD+ oxidoreductase (A-specific) (EC 1.3.1.0), encoded by BFO_RS07765.
- Malonyl-acyl-carrierprotein- + 4-methyl-hexanoyl-ACP → CO2 + ACP + 6-methyl-3-oxo-octanoyl-ACP in the cytosol. 4-methyl-hexanoyl-ACP:malonyl-[acyl-carrier-protein] C-acyltransferase (decarboxylating) (EC 2.3.1.0), encoded by BFO_RS04940 and BFO_RS09485 and BFO_RS04680 and fabF [BFO_RS04780] and BFO_RS05685 and BFO_RS02175.
- NADPH + H+ + 6-methyl-3-oxo-octanoyl-ACP ⇌ NADP + 6-methyl-3-hydroxy-octanoyl-ACP in the cytosol. 6-methyl-3-oxo-octanoyl-ACP:NADP+ oxidoreductase (EC 1.1.1.0), encoded by fabG [BFO_RS09480] and fabG [BFO_RS05655].
- 6-methyl-3-hydroxy-octanoyl-ACP → H2O + 6-methyl-trans-oct-2-enoyl-ACP in the cytosol. 6-methyl-3-hydroxy-octanoyl-ACP hydro-lyase (EC 4.2.1.0), no gene assigned.
- NADH + H+ + 6-methyl-trans-oct-2-enoyl-ACP → NAD + 6-methyl-octanoyl-ACP in the cytosol. 6-methyl-trans-oct-2-enoyl-ACP:NAD+ oxidoreductase (A-specific) (EC 1.3.1.0), encoded by BFO_RS07765.
- Malonyl-acyl-carrierprotein- + 6-methyl-octanoyl-ACP → CO2 + ACP + 8-methyl-3-oxo-decanoyl-ACP in the cytosol. 6-methyl-octanoyl-ACP:malonyl-[acyl-carrier-protein] C-acyltransferase (decarboxylating) (EC 2.3.1.0), encoded by BFO_RS04940 and BFO_RS09485 and BFO_RS04680 and fabF [BFO_RS04780] and BFO_RS05685 and BFO_RS02175.
- NADPH + H+ + 8-methyl-3-oxo-decanoyl-ACP ⇌ NADP + 8-methyl-3-hydroxy-decanoyl-ACP in the cytosol. 8-methyl-3-oxo-decanoyl-ACP:NADP+ oxidoreductase (EC 1.1.1.0), encoded by fabG [BFO_RS09480] and fabG [BFO_RS05655].
- 8-methyl-3-hydroxy-decanoyl-ACP → H2O + 8-methyl-trans-dec-2-enoyl-ACP in the cytosol. 8-methyl-3-hydroxy-decanoyl-ACP hydro-lyase (EC 4.2.1.0), no gene assigned.
- NADH + H+ + 8-methyl-trans-dec-2-enoyl-ACP → NAD + 8-methyl-decanoyl-ACP in the cytosol. 8-methyl-trans-dec-2-enoyl-ACP:NAD+ oxidoreductase (A-specific) (EC 1.3.1.0), encoded by BFO_RS07765.
- Malonyl-acyl-carrierprotein- + 8-methyl-decanoyl-ACP → CO2 + ACP + 10-methyl-3-oxo-dodecanoyl-ACP in the cytosol. 8-methyl-decanoyl-ACP:malonyl-[acyl-carrier-protein] C-acyltransferase (decarboxylating) (EC 2.3.1.0), encoded by BFO_RS04940 and BFO_RS09485 and BFO_RS04680 and fabF [BFO_RS04780] and BFO_RS05685 and BFO_RS02175.
- NADPH + H+ + 10-methyl-3-oxo-dodecanoyl-ACP ⇌ NADP + 10-methyl-3-hydroxy-dodecanoyl-ACP in the cytosol. 10-methyl-3-oxo-dodecanoyl-ACP:NADP+ oxidoreductase (EC 1.1.1.0), encoded by fabG [BFO_RS09480] and fabG [BFO_RS05655].
- 10-methyl-3-hydroxy-dodecanoyl-ACP → H2O + 10-methyl-trans-dodec-2-enoyl-ACP in the cytosol. 10-methyl-3-hydroxy-dodecanoyl-ACP hydro-lyase (EC 4.2.1.0), no gene assigned.
- NADH + H+ + 10-methyl-trans-dodec-2-enoyl-ACP → NAD + 10-methyl-dodecanoyl-ACP in the cytosol. 10-methyl-trans-dodec-2-enoyl-ACP:NAD+ oxidoreductase (A-specific) (EC 1.3.1.0), encoded by BFO_RS07765.
- Malonyl-acyl-carrierprotein- + 10-methyl-dodecanoyl-ACP → CO2 + ACP + 12-methyl-3-oxo-tetra-decanoyl-ACP in the cytosol. 10-methyl-dodecanoyl-ACP:malonyl-[acyl-carrier-protein] C-acyltransferase (decarboxylating) (EC 2.3.1.0), encoded by BFO_RS04940 and BFO_RS09485 and BFO_RS04680 and fabF [BFO_RS04780] and BFO_RS05685 and BFO_RS02175.
- NADPH + H+ + 12-methyl-3-oxo-tetra-decanoyl-ACP ⇌ NADP + 12-methyl-3-hydroxy-tetra-decanoyl-ACP in the cytosol. 12-methyl-3-oxo-tetra-decanoyl-ACP:NADP+ oxidoreductase (EC 1.1.1.0), encoded by fabG [BFO_RS09480] and fabG [BFO_RS05655].
- 12-methyl-3-hydroxy-tetra-decanoyl-ACP → H2O + 12-methyl-trans-tetra-dec-2-enoyl-ACP in the cytosol. 12-methyl-3-hydroxy-tetra-decanoyl-ACP hydro-lyase (EC 4.2.1.0), no gene assigned.
- NADH + H+ + 12-methyl-trans-tetra-dec-2-enoyl-ACP → NAD + 12-methyl-tetra-decanoyl-ACP in the cytosol. 12-methyl-trans-tetra-dec-2-enoyl-ACP:NAD+ oxidoreductase (A-specific) (EC 1.3.1.0), encoded by BFO_RS07765.
- Malonyl-acyl-carrierprotein- + 12-methyl-tetra-decanoyl-ACP → CO2 + ACP + 14-methyl-3-oxo-hexa-decanoyl-ACP in the cytosol. 12-methyl-tetra-decanoyl-ACP:malonyl-[acyl-carrier-protein] C-acyltransferase (decarboxylating) (EC 2.3.1.0), encoded by BFO_RS04940 and BFO_RS09485 and BFO_RS04680 and fabF [BFO_RS04780] and BFO_RS05685 and BFO_RS02175.
- NADPH + H+ + 14-methyl-3-oxo-hexa-decanoyl-ACP ⇌ NADP + 14-methyl-3-hydroxy-hexa-decanoyl-ACP in the cytosol. 14-methyl-3-oxo-hexa-decanoyl-ACP:NADP+ oxidoreductase (EC 1.1.1.0), encoded by fabG [BFO_RS09480] and fabG [BFO_RS05655].
- 14-methyl-3-hydroxy-hexa-decanoyl-ACP → H2O + 14-methyl-trans-hexa-dec-2-enoyl-ACP in the cytosol. 14-methyl-3-hydroxy-hexa-decanoyl-ACP hydro-lyase (EC 4.2.1.0), no gene assigned.
- NADH + H+ + 14-methyl-trans-hexa-dec-2-enoyl-ACP → NAD + 14-methyl-hexa-decanoyl-ACP in the cytosol. 14-methyl-trans-hexa-dec-2-enoyl-ACP:NAD+ oxidoreductase (A-specific) (EC 1.3.1.0), encoded by BFO_RS07765.
- → DNA replication in the cytosol. DNA replication, encoded by BFO_RS02740 and BFO_RS03045 and ligA [BFO_RS00965] and gyrB [BFO_RS07390] and BFO_RS03300 and topA [BFO_RS07175] and BFO_RS11975 and dnaN [BFO_RS10400] and gyrA [BFO_RS11815] and BFO_RS04735 and holA [BFO_RS11935] and priA [BFO_RS13045] and dnaG [BFO_RS12645] and BFO_RS05495 and BFO_RS10515 and BFO_RS10240 and dnaA [BFO_RS00015] and dnaE [BFO_RS07520].
- H2O + gly-asp-L ⇌ Glycine + L-Aspartate in the cytosol. aminopeptidase (EC 3.4.13.18), encoded by map [BFO_RS06845] or (BFO_RS10455 and BFO_RS04540).
- H2O + Gly-Phe ⇌ Glycine + L-Phenylalanine in the cytosol. Gly-Phe aminopeptidase (EC 3.4.11.2), encoded by map [BFO_RS06845] or (BFO_RS10455 and BFO_RS04540).
- H2O + L-alanylglycine ⇌ Glycine + L-Alanine in the cytosol. aminopeptidase (EC 3.4.13.18), encoded by map [BFO_RS06845] or (BFO_RS10455 and BFO_RS04540).
- H2O + Gly-Tyr ⇌ Glycine + L-Tyrosine in the cytosol. Gly-Try aminopeptidase (EC 3.4.11.2), encoded by map [BFO_RS06845] or (BFO_RS10455 and BFO_RS04540).
- H2O + Gly-Gln ⇌ Glycine + L-Glutamine in the cytosol. aminopeptidase (EC 3.4.13.18), encoded by map [BFO_RS06845] or (BFO_RS10455 and BFO_RS04540).
- H2O + Gly-Cys ⇌ Glycine + L-Cysteine in the cytosol. Gly-Cys aminopeptidase (EC 3.4.11.2), encoded by map [BFO_RS06845] or (BFO_RS10455 and BFO_RS04540).
- H2O + gly-glu-L ⇌ L-Glutamate + Glycine in the cytosol. methionyl aminopeptidase, encoded by map [BFO_RS06845] or (BFO_RS10455 and BFO_RS04540).
- ATP + L-Glutamate + 10-Formyltetrahydrofolate → ADP + Phosphate + H+ + 10-Formyl-THF-L-glutamate in the cytosol. 10-Formyltetrahydrofolate:L-glutamate ligase (ADP-forming) (EC 6.3.2.12, 6.3.2.17), encoded by BFO_RS10350.
- H2O + ala-L-glu-L ⇌ L-Glutamate + L-Alanine in the cytosol. methionyl aminopeptidase, encoded by map [BFO_RS06845] or (BFO_RS10455 and BFO_RS04540).
- 2-Oxoglutarate + 4-Hydroxy-L-glutamate ⇌ L-Glutamate + 4-Hydroxy-2-oxoglutarate in the cytosol. 4-Hydroxy-L-glutamate:2-oxoglutarate aminotransferase (EC 2.6.1.23), encoded by BFO_RS12605 and BFO_RS12620 and BFO_RS07335 and BFO_RS07260.
- H2O + ala-L-Thr-L ⇌ L-Alanine + L-Threonine in the cytosol. methionyl aminopeptidase, encoded by map [BFO_RS06845] or (BFO_RS10455 and BFO_RS04540).
- H2O + Ala-Gln ⇌ L-Alanine + L-Glutamine in the cytosol. aminopeptidase (EC 3.4.13.18), encoded by map [BFO_RS06845] or (BFO_RS10455 and BFO_RS04540).
- H2O + ala-L-asp-L ⇌ L-Alanine + L-Aspartate in the cytosol. aminopeptidase (EC 3.4.13.18), encoded by map [BFO_RS06845] or (BFO_RS10455 and BFO_RS04540).
- H2O + Ala-His ⇌ L-Alanine + L-Histidine in the cytosol. aminopeptidase (EC 3.4.13.18), encoded by map [BFO_RS06845] or (BFO_RS10455 and BFO_RS04540).
- H2O + H+ + met-L-ala-L ⇌ L-Alanine + L-Methionine in the cytosol. methionyl aminopeptidase, encoded by map [BFO_RS06845] or (BFO_RS10455 and BFO_RS04540).
- H2O + Gly-Met ⇌ Glycine + L-Methionine in the cytosol. aminopeptidase (EC 3.4.13.18), encoded by map [BFO_RS06845] or (BFO_RS10455 and BFO_RS04540).
- H2O + Gly-Leu ⇌ Glycine + L-Leucine in the cytosol. Gly-Leu aminopeptidase (EC 3.4.11.2), encoded by map [BFO_RS06845] or (BFO_RS10455 and BFO_RS04540).
- H2O + gly-asn-L ⇌ Glycine + L-Asparagine in the cytosol. methionyl aminopeptidase, encoded by map [BFO_RS06845] or (BFO_RS10455 and BFO_RS04540).
- NAD + TTP ⇌ NADP + H+ + dTDP in the cytosol. NAD kinase (dTTP) (EC 2.7.1.23), encoded by BFO_RS12890.
- H2O + gly-pro-L → Glycine + L-Proline in the cytosol. methionyl aminopeptidase, encoded by map [BFO_RS06845] or (BFO_RS10455 and BFO_RS04540).
- O2 + 2 2-Methylbutyryl-CoA ⇌ 2 H2O + 2 Tiglyl-CoA in the cytosol. (S)-2-methylbutanoyl-CoA:oxygen 2,3-oxidoreductase (EC 1.3.99.2), encoded by BFO_RS06480.
- ATP + CoA + fa4 → PPi + AMP + fa4coa in the cytosol. FACOAL150(anteiso) (EC 6.2.1.3), encoded by BFO_RS02845 and BFO_RS13100 and BFO_RS04145.
- CO2 + Acetyl-CoA + H+ + Reducedferredoxin ⇌ CoA + Pyruvate + Oxidizedferredoxin in the cytosol. pyruvate ferredoxin oxidoreductase (EC 1.2.7.1), encoded by nifJ [BFO_RS12910].
- ATP + H2CO3 + AIR → ADP + Phosphate + H+ + 5'-Phosphoribosyl-4-carboxy-5-aminoimidazole in the cytosol. NCAIR synthetase and NCAIR mutase, encoded by purE [BFO_RS04870].
- NADH + H+ + 14-methyl-trans-pentadec-2-enoyl-ACP → NAD + 14-methyl-pentadecanoyl-ACP in the cytosol. 14-methyl-trans-pentadec-2-enoyl-ACP:NAD+ oxidoreductase (A-specific) (EC 1.3.1.0), encoded by BFO_RS07765.
- H2O + AIR ⇌ 0.5 O2 + Phosphate + H+ + Glycolaldehyde + Toxopyrimidine in the cytosol. 4-amino-5-hydroxymethyl-2-methylpyrimidine synthetase, encoded by BFO_RS08875.
- NADH + H+ + 10-methyl-trans-undec-2-enoyl-ACP → NAD + 10-methyl-undecanoyl-ACP in the cytosol. 10-methyl-trans-undec-2-enoyl-ACP:NAD+ oxidoreductase (A-specific) (EC 1.3.1.0), encoded by BFO_RS07765.
- Malonyl-acyl-carrierprotein- + 10-methyl-undecanoyl-ACP → CO2 + ACP + 12-methyl-3-oxo-tridecanoyl-ACP in the cytosol. 10-methyl-undecanoyl-ACP:malonyl-[acyl-carrier-protein] C-acyltransferase (decarboxylating) (EC 2.3.1.0), encoded by BFO_RS04940 and BFO_RS09485 and BFO_RS04680 and fabF [BFO_RS04780] and BFO_RS05685 and BFO_RS02175.
- NADPH + H+ + 12-methyl-3-oxo-tridecanoyl-ACP ⇌ NADP + 12-methyl-3-hydroxy-tridecanoyl-ACP in the cytosol. 12-methyl-3-oxo-tridecanoyl-ACP:NADP+ oxidoreductase (EC 1.1.1.0), encoded by fabG [BFO_RS09480] and fabG [BFO_RS05655].
- NADH + H+ + 6-methyl-trans-hept-2-enoyl-ACP → NAD + 6-methyl-heptanoyl-ACP in the cytosol. 6-methyl-trans-hept-2-enoyl-ACP:NAD+ oxidoreductase (A-specific) (EC 1.3.1.0), encoded by BFO_RS07765.
- Malonyl-acyl-carrierprotein- + 6-methyl-heptanoyl-ACP → CO2 + ACP + 8-methyl-3-oxo-nonanoyl-ACP in the cytosol. 6-methyl-heptanoyl-ACP:malonyl-[acyl-carrier-protein] C-acyltransferase (decarboxylating) (EC 2.3.1.0), encoded by BFO_RS04940 and BFO_RS09485 and BFO_RS04680 and fabF [BFO_RS04780] and BFO_RS05685 and BFO_RS02175.
- NADPH + H+ + 8-methyl-3-oxo-nonanoyl-ACP ⇌ NADP + 8-methyl-3-hydroxy-nonanoyl-ACP in the cytosol. 8-methyl-3-oxo-nonanoyl-ACP:NADP+ oxidoreductase (EC 1.1.1.0), encoded by fabG [BFO_RS09480] and fabG [BFO_RS05655].
- H+ + dATP + GMP ⇌ GDP + dADP in the cytosol. guanylate kinase (GMP:dATP), encoded by gmk [BFO_RS02715].
- → RNA transcription in the cytosol. RNA transcription, encoded by rnc [BFO_RS04785] and BFO_RS02575 and mnmA [BFO_RS06965] and BFO_RS06870 and nusA [BFO_RS07285] and rpoC [BFO_RS08485] and rpoB [BFO_RS08480] and BFO_RS06390 and trmD [BFO_RS08165] and BFO_RS01940.
- 2 H2O + Arabinan → 3 L-Arabinose in the cytosol. alpha-N-arabinofuranosidase (EC 3.2.1.55), encoded by BFO_RS12855.
- H2O + Ala-Leu → L-Alanine + L-Leucine in the cytosol. aminopeptidase (EC 3.4.13.18), encoded by map [BFO_RS06845] or (BFO_RS10455 and BFO_RS04540).
- ATP + CoA + fa12 → PPi + AMP + fa12coa in the cytosol. FACOAL170(anteiso) (EC 6.2.1.3), encoded by BFO_RS02845 and BFO_RS13100 and BFO_RS04145.
- → Protein biosynthesis in the cytosol. Protein biosynthesis, encoded by rpsQ [BFO_RS06790] and trpS [BFO_RS02285] and argS [BFO_RS07170] and BFO_RS13745 and fmt [BFO_RS07575] and rpmC [BFO_RS06785] and ileS [BFO_RS12110] and leuS [BFO_RS04120] and BFO_RS07180 and gltX [BFO_RS08395] and rplW [BFO_RS06755] and pheS [BFO_RS07600] and rpmA [BFO_RS08215] and rpsR [BFO_RS13895] and rplP [BFO_RS06780] and rpsB [BFO_RS09155] and rplS [BFO_RS00025] and rplF [BFO_RS06820] and pheT [BFO_RS08170] and alaS [BFO_RS03355] and rpmG [BFO_RS01305] and rplO [BFO_RS06835] and cysS [BFO_RS05650] and rpsI [BFO_RS09150] and rpsU [BFO_RS08415] and rplB [BFO_RS06760] and thrS [BFO_RS10445] and rpmI [BFO_RS10435] and rplT [BFO_RS10430] and rpsT [BFO_RS07470] and rplC [BFO_RS06745] and rplJ [BFO_RS08470] and rpsN [BFO_RS06810] and rpsS [BFO_RS06765] and metG [BFO_RS04045] and rplU [BFO_RS08210] and asnS [BFO_RS00555] and rplV [BFO_RS06770] and rplX [BFO_RS06800] and rplI [BFO_RS13900] and aspS [BFO_RS11080] and rplA [BFO_RS08465] and rplR [BFO_RS06825] and rpsJ [BFO_RS06740] and tilS [BFO_RS11095] and rplM [BFO_RS09145] and hisS [BFO_RS06670] and rpsM [BFO_RS06855] and rpsF [BFO_RS13890] and rplQ [BFO_RS06875] and tyrS [BFO_RS02160] and BFO_RS14560 and rplE [BFO_RS06805] and rpsK [BFO_RS06860] and rpsD [BFO_RS06865] and lysS [BFO_RS13870] and rpsL [BFO_RS06725] and rplD [BFO_RS06750] and BFO_RS14190 and BFO_RS07545 and rpsE [BFO_RS06830] and rpsO [BFO_RS07780] and rplN [BFO_RS06795] and rpsG [BFO_RS06730] and rplL [BFO_RS08475] and rpsH [BFO_RS06815] and serS [BFO_RS08225] and rpmB [BFO_RS01310] and rpsC [BFO_RS06775].
- hexadecanoyl-acp + Malonyl-acyl-carrierprotein- → CO2 + ACP + 3-Oxooctodecanoyl-ACP in the cytosol. 3-Oxooctodecanoyl-ACP:malonyl-[acyl-carrier-protein] C-acyltransferase (decarboxylating) (EC 2.3.1.0), encoded by BFO_RS04940 and BFO_RS09485 and BFO_RS04680 and fabF [BFO_RS04780] and BFO_RS05685 and BFO_RS02175.
- NADPH + H+ + 3-Oxooctodecanoyl-ACP ⇌ NADP + 3-Hydroxyoctodecanoyl-ACP in the cytosol. 3-Hydroxyoctodecanoyl-ACP:NADP+ oxidoreductase (EC 1.1.1.0), encoded by fabG [BFO_RS09480] and fabG [BFO_RS05655].
- H2O + 5-Hydroxyisourate → CO2 + H+ + (R)-Allantoin in the cytosol. rxn04132, no gene assigned.
- D-mannose-6-phosphate ⇌ D-fructose-6-phosphate in the cytosol. D-mannose-6-phosphate aldose-ketose-isomerase (EC 5.3.1.8), encoded by BFO_RS03610 and BFO_RS04270.
- ATP + D-Fructose ⇌ ADP + H+ + D-fructose-6-phosphate in the cytosol. ATP:D-fructose 6-phosphotransferase (EC 2.7.1.1, 2.7.1.4), encoded by BFO_RS04530.
- D-glucose-6-phosphate ⇌ D-fructose-6-phosphate in the cytosol. D-glucose-6-phosphate aldose-ketose-isomerase (EC 5.3.1.9), encoded by BFO_RS13880.
- ATP + CoA + fa1 → PPi + AMP + fa1coa in the cytosol. FACOAL140(ISO) (EC 6.2.1.3), encoded by BFO_RS02845 and BFO_RS13100 and BFO_RS04145.
- H2O + alpha-Methyl-D-glucoside ⇌ D-Glucose + Methanol in the cytosol. beta-glucosidase (methyl-alpha-D-glucoside) (EC 3.2.1.21), encoded by BFO_RS03110.
- D-Glucose ⇌ D-Fructose in the cytosol. D-glucose aldose-ketose-isomerase (EC 5.3.1.5), encoded by xylA [BFO_RS11555].
- H2O + beta-Methylglucoside ⇌ D-Glucose + Methanol in the cytosol. beta-glucosidase (EC 3.2.1.21), encoded by BFO_RS03110.
- NADH + H+ + 4-methyl-trans-pent-2-enoyl-ACP → NAD + 4-methyl-pentanoyl-ACP in the cytosol. 4-methyl-trans-pent-2-enoyl-ACP:NAD+ oxidoreductase (A-specific) (EC 1.3.1.0), encoded by BFO_RS07765.
- Malonyl-acyl-carrierprotein- + 4-methyl-pentanoyl-ACP → CO2 + ACP + 6-methyl-3-oxo-heptanoyl-ACP in the cytosol. 4-methyl-pentanoyl-ACP:malonyl-[acyl-carrier-protein] C-acyltransferase (decarboxylating) (EC 2.3.1.0), encoded by BFO_RS04940 and BFO_RS09485 and BFO_RS04680 and fabF [BFO_RS04780] and BFO_RS05685 and BFO_RS02175.
- NADPH + H+ + 6-methyl-3-oxo-heptanoyl-ACP ⇌ NADP + 6-methyl-3-hydroxy-heptanoyl-ACP in the cytosol. 6-methyl-3-oxo-heptanoyl-ACP:NADP+ oxidoreductase (EC 1.1.1.0), encoded by fabG [BFO_RS09480] and fabG [BFO_RS05655].
- NADH + H+ + 12-methyl-trans-tridec-2-enoyl-ACP → NAD + 12-methyl-tridecanoyl-ACP in the cytosol. 12-methyl-trans-tridec-2-enoyl-ACP:NAD+ oxidoreductase (A-specific) (EC 1.3.1.0), encoded by BFO_RS07765.
- Malonyl-acyl-carrierprotein- + 12-methyl-tridecanoyl-ACP → CO2 + ACP + 14-methyl-3-oxo-pentadecanoyl-ACP in the cytosol. 12-methyl-tridecanoyl-ACP:malonyl-[acyl-carrier-protein] C-acyltransferase (decarboxylating) (EC 2.3.1.0), encoded by BFO_RS04940 and BFO_RS09485 and BFO_RS04680 and fabF [BFO_RS04780] and BFO_RS05685 and BFO_RS02175.
- NADPH + H+ + 14-methyl-3-oxo-pentadecanoyl-ACP ⇌ NADP + 14-methyl-3-hydroxy-pentadecanoyl-ACP in the cytosol. 14-methyl-3-oxo-pentadecanoyl-ACP:NADP+ oxidoreductase (EC 1.1.1.0), encoded by fabG [BFO_RS09480] and fabG [BFO_RS05655].
- H2O + Glycerone-phosphate → Phosphate + Glycerone in the cytosol. Glycerone phosphate phosphohydrolase (alkaline optimum) (EC 3.1.3.1, 3.1.3.2), encoded by BFO_RS12550 and BFO_RS10950.
- ATP + CoA + fa11 → PPi + AMP + fa11coa in the cytosol. FACOAL170(ISO) (EC 6.2.1.3), encoded by BFO_RS02845 and BFO_RS13100 and BFO_RS04145.
- ATP + CoA + fa3 → PPi + AMP + fa3coa in the cytosol. FACOAL150(ISO) (EC 6.2.1.3), encoded by BFO_RS02845 and BFO_RS13100 and BFO_RS04145.
- NAD + Dihydrolipoamide ⇌ NADH + H+ + Lipoamide in the cytosol. Dihydrolipoamide:NAD+ oxidoreductase (EC 1.8.1.4), encoded by lpdA [BFO_RS12615].
- NADH + H+ + 8-methyl-trans-non-2-enoyl-ACP → NAD + 8-methyl-nonanoyl-ACP in the cytosol. 8-methyl-trans-non-2-enoyl-ACP:NAD+ oxidoreductase (A-specific) (EC 1.3.1.0), encoded by BFO_RS07765.
- Malonyl-acyl-carrierprotein- + 8-methyl-nonanoyl-ACP → CO2 + ACP + 10-methyl-3-oxo-undecanoyl-ACP in the cytosol. 8-methyl-nonanoyl-ACP:malonyl-[acyl-carrier-protein] C-acyltransferase (decarboxylating) (EC 2.3.1.0), encoded by BFO_RS04940 and BFO_RS09485 and BFO_RS04680 and fabF [BFO_RS04780] and BFO_RS05685 and BFO_RS02175.
- NADPH + H+ + 10-methyl-3-oxo-undecanoyl-ACP ⇌ NADP + 10-methyl-3-hydroxy-undecanoyl-ACP in the cytosol. 10-methyl-3-oxo-undecanoyl-ACP:NADP+ oxidoreductase (EC 1.1.1.0), encoded by fabG [BFO_RS09480] and fabG [BFO_RS05655].
- Phosphate + Glycogen ⇌ Glucose-1-phosphate + glycogen(n-1) in the cytosol. 1,4-alpha-glucan-branching enzyme, encoded by glgP [BFO_RS13640].
- H2O + 5-Hydroxyisourate → CO2 + H+ + Allantoin in the cytosol. rxn04133, no gene assigned.
- NADP + Protein dithiol ⇌ NADPH + H+ + Protein disulfide in the cytosol. protein-dithiol:NADP+ oxidoreductase (EC 1.8.1.8), encoded by BFO_RS05985.
- H2O + Cystathionine → NH3 + Pyruvate + Homocysteine in the cytosol. Cystathionine L-homocysteine-lyase (deaminating) (EC 4.4.1.8), encoded by BFO_RS07745.
- NADH + H+ + trans-Octodec-2-enoyl-ACP → NAD + Octodecanoyl-ACP in the cytosol. trans-Octodec-2-enoyl-ACP:NAD+ oxidoreductase (A-specific) (EC 1.3.1.0), encoded by BFO_RS07765.
- O2 + 2 Isobutyryl-CoA → 2 H2O + 2 Methacrylyl-CoA in the cytosol. 2-Methylpropanoyl-CoA:oxygen 2,3-oxidoreductase (EC 1.3.99.2), encoded by BFO_RS06480.
- Palmitoyl-CoA + 1-hexadecanoyl-sn-glycerol 3-phosphate → CoA + 1,2-dihexadecanoyl-sn-glycerol 3-phosphate in the cytosol. palmitoyl-1-acylglycerol-3-phosphate O-acyltransferase (EC 2.3.1.51), encoded by BFO_RS00035.
- H2O + Adenosine 3-5-bisphosphate → Phosphate + AMP in the cytosol. Adenosine 3',5'-bisphosphate 3'-phosphohydrolase (EC 3.1.3.7), no gene assigned.
- O2 + 2-Octaprenyl-6-methoxyphenol → H2O + 2-Octaprenyl-6-methoxy-1,4-benzoquinone in the cytosol. 2-octaprenyl-6-methoxyphenol hydroxylase, no gene assigned.
- NAD + 4-Hydroxy-benzylalcohol → NADH + H+ + p-Hydroxybenzaldehyde in the cytosol. 4-hydroxy-benzyl-alcohol dehydrogenase, no gene assigned.
- 6 H+ + Sulfite + 3 Reducedferredoxin → 3 H2O + H2S + 3 Oxidizedferredoxin in the cytosol. sulphite reductase (EC 1.8.7.1), no gene assigned.
- O2 + 2 2-Octaprenylphenol → 2 2-Octaprenyl-6-hydroxyphenol in the cytosol. 2-octaprenylphenol hydroxylase, no gene assigned.
- Isopentenyldiphosphate + all-trans-Heptaprenyl diphosphate → PPi + H+ + Farnesylfarnesylgeraniol in the cytosol. rxn12008 (EC 2.5.1.-), no gene assigned.
- H2O + trdox + Peptide-L-methionine ⇌ trdrd + Peptide-L-methionine (R)-S-oxide in the cytosol. peptide-methionine:thioredoxin-disulfide S-oxidoreductase (EC 1.8.4.12), encoded by msrB [BFO_RS03555].
- H2O2 + trdrd → 2 H2O + trdox in the cytosol. hydrogen peroxide reductase (thioredoxin) (EC 1.11.1.-), encoded by trxA [BFO_RS07550] and trxA [BFO_RS07515] and trxA [BFO_RS07650].
- S-Adenosyl-L-methionine + Putrescine → CO2 + 5-Methylthioadenosine + Spermidine in the cytosol. Spermidine synthase, no gene assigned.
- H+ + 5-Methylthioadenosine + L-Homoserine → H2O + S-Adenosyl-L-methionine in the cytosol. S-Adenosyl-L-methionine hydrolase (EC 3.3.1.2), no gene assigned.